Pathway: Fatty acid metabolism - Pseudomonas izuensis
KEGG pathway piz01212
Organism: Pseudomonas izuensis (Prokaryotes > Bacteria > other Gammaproteobacteria > Pseudomonas)
Genes are placed on KEGG's reference pathway by orthology. The organism may not use every step.
Class: Pathway map

[Fatty acid biosynthesis, elongation (module M00083, complete in this genome)]
1. Acetyl-[acyl-carrier protein] + Malonyl-[acyl-carrier protein] => Acetoacetyl-[acp]. Acetyl-[acyl-carrier protein] + Malonyl-[acyl-carrier protein] <=> Acetoacetyl-[acp] + CO2 + Acyl-carrier protein (R04355, EC 2.3.1.179, 2.3.1.41). Catalysed by 3-oxoacyl-[acyl-carrier-protein] synthase I: LAB08_R03860, fabB (LAB08_R46710); 3-oxoacyl-[acyl-carrier-protein] synthase II: LAB08_R03830, fabF (LAB08_R13800), fabF (LAB08_R15220).
2. Acetoacetyl-[acp] => (3R)-3-Hydroxybutanoyl-[acyl-carrier protein]. (3R)-3-Hydroxybutanoyl-[acyl-carrier protein] + NADP+ <=> Acetoacetyl-[acp] + NADPH + H+ (R04533, EC 1.1.1.100). Catalysed by 3-oxoacyl-[acyl-carrier protein] reductase: fabG (LAB08_R03840), LAB08_R06180, fabG (LAB08_R13780), LAB08_R15490, LAB08_R20970, LAB08_R24720, LAB08_R24930, LAB08_R34310, LAB08_R35120, LAB08_R35290, LAB08_R35610, LAB08_R38020, LAB08_R41040, LAB08_R49560.
3. (3R)-3-Hydroxybutanoyl-[acyl-carrier protein] => But-2-enoyl-[acyl-carrier protein]. (3R)-3-Hydroxybutanoyl-[acyl-carrier protein] <=> But-2-enoyl-[acyl-carrier protein] + H2O (R04428, EC 4.2.1.59). Catalysed by 3-hydroxyacyl-[acyl-carrier protein] dehydratase / trans-2-decenoyl-[acyl-carrier protein] isomerase: fabA (LAB08_R46700); 3-hydroxyacyl-[acyl-carrier-protein] dehydratase: fabZ (LAB08_R10950).
4. But-2-enoyl-[acyl-carrier protein] => Butyryl-[acp]. Butyryl-[acp] + NAD+ <=> But-2-enoyl-[acyl-carrier protein] + NADH + H+ (R04429, EC 1.3.1.9). Catalysed by enoyl-[acyl-carrier protein] reductase I: LAB08_R31950. Alternatively: Butyryl-[acp] + NADP+ <=> But-2-enoyl-[acyl-carrier protein] + NADPH + H+ (R04430, EC 1.3.1.10). Catalysed by enoyl-[acyl-carrier protein] reductase I: LAB08_R31950.
5. Butyryl-[acp] + Malonyl-[acyl-carrier protein] => 3-Oxohexanoyl-[acp]. Butyryl-[acp] + Malonyl-[acyl-carrier protein] <=> 3-Oxohexanoyl-[acp] + CO2 + Acyl-carrier protein (R04952, EC 2.3.1.179, 2.3.1.41). Catalysed by 3-oxoacyl-[acyl-carrier-protein] synthase I: LAB08_R03860, fabB; 3-oxoacyl-[acyl-carrier-protein] synthase II: LAB08_R03830, fabF.
6. 3-Oxohexanoyl-[acp] => (3R)-3-Hydroxyhexanoyl-[acyl-carrier protein]. (3R)-3-Hydroxyhexanoyl-[acyl-carrier protein] + NADP+ <=> 3-Oxohexanoyl-[acp] + NADPH + H+ (R04953, EC 1.1.1.100). Catalysed by 3-oxoacyl-[acyl-carrier protein] reductase: fabG, LAB08_R06180, LAB08_R15490, LAB08_R20970, LAB08_R24720, LAB08_R24930, LAB08_R34310, LAB08_R35120, LAB08_R35290, LAB08_R35610, LAB08_R38020, LAB08_R41040, LAB08_R49560.
7. (3R)-3-Hydroxyhexanoyl-[acyl-carrier protein] => trans-Hex-2-enoyl-[acp]. (3R)-3-Hydroxyhexanoyl-[acyl-carrier protein] <=> trans-Hex-2-enoyl-[acp] + H2O (R04954, EC 4.2.1.59). Catalysed by 3-hydroxyacyl-[acyl-carrier protein] dehydratase / trans-2-decenoyl-[acyl-carrier protein] isomerase: fabA; 3-hydroxyacyl-[acyl-carrier-protein] dehydratase: fabZ.
8. trans-Hex-2-enoyl-[acp] => Hexanoyl-[acp]. Hexanoyl-[acp] + NAD+ <=> trans-Hex-2-enoyl-[acp] + NADH + H+ (R04955, EC 1.3.1.9). Catalysed by enoyl-[acyl-carrier protein] reductase I: LAB08_R31950. Alternatively: Hexanoyl-[acp] + NADP+ <=> trans-Hex-2-enoyl-[acp] + NADPH + H+ (R04956, EC 1.3.1.10). Catalysed by enoyl-[acyl-carrier protein] reductase I: LAB08_R31950.
9. Hexanoyl-[acp] + Malonyl-[acyl-carrier protein] => 3-Oxooctanoyl-[acp]. Hexanoyl-[acp] + Malonyl-[acyl-carrier protein] <=> 3-Oxooctanoyl-[acp] + CO2 + Acyl-carrier protein (R04957, EC 2.3.1.179, 2.3.1.41). Catalysed by 3-oxoacyl-[acyl-carrier-protein] synthase I: LAB08_R03860, fabB; 3-oxoacyl-[acyl-carrier-protein] synthase II: LAB08_R03830, fabF.
10. 3-Oxooctanoyl-[acp] => (3R)-3-Hydroxyoctanoyl-[acyl-carrier protein]. (3R)-3-Hydroxyoctanoyl-[acyl-carrier protein] + NADP+ <=> 3-Oxooctanoyl-[acp] + NADPH + H+ (R04536, EC 1.1.1.100). Catalysed by 3-oxoacyl-[acyl-carrier protein] reductase: fabG, LAB08_R06180, LAB08_R15490, LAB08_R20970, LAB08_R24720, LAB08_R24930, LAB08_R34310, LAB08_R35120, LAB08_R35290, LAB08_R35610, LAB08_R38020, LAB08_R41040, LAB08_R49560.
11. (3R)-3-Hydroxyoctanoyl-[acyl-carrier protein] => trans-Oct-2-enoyl-[acp]. (3R)-3-Hydroxyoctanoyl-[acyl-carrier protein] <=> trans-Oct-2-enoyl-[acp] + H2O (R04537, EC 4.2.1.59). Catalysed by 3-hydroxyacyl-[acyl-carrier protein] dehydratase / trans-2-decenoyl-[acyl-carrier protein] isomerase: fabA; 3-hydroxyacyl-[acyl-carrier-protein] dehydratase: fabZ.
12. trans-Oct-2-enoyl-[acp] => Octanoyl-[acp]. Octanoyl-[acp] + NAD+ <=> trans-Oct-2-enoyl-[acp] + NADH + H+ (R04958, EC 1.3.1.9). Catalysed by enoyl-[acyl-carrier protein] reductase I: LAB08_R31950. Alternatively: Octanoyl-[acp] + NADP+ <=> trans-Oct-2-enoyl-[acp] + NADPH + H+ (R04959, EC 1.3.1.10). Catalysed by enoyl-[acyl-carrier protein] reductase I: LAB08_R31950.
13. Octanoyl-[acp] + Malonyl-[acyl-carrier protein] => 3-Oxodecanoyl-[acp]. Octanoyl-[acp] + Malonyl-[acyl-carrier protein] <=> 3-Oxodecanoyl-[acp] + CO2 + Acyl-carrier protein (R04960, EC 2.3.1.179, 2.3.1.41). Catalysed by 3-oxoacyl-[acyl-carrier-protein] synthase I: LAB08_R03860, fabB; 3-oxoacyl-[acyl-carrier-protein] synthase II: LAB08_R03830, fabF.
14. 3-Oxodecanoyl-[acp] => (3R)-3-Hydroxydecanoyl-[acyl-carrier protein]. (3R)-3-Hydroxydecanoyl-[acyl-carrier protein] + NADP+ <=> 3-Oxodecanoyl-[acp] + NADPH (R04534, EC 1.1.1.100). Catalysed by 3-oxoacyl-[acyl-carrier protein] reductase: fabG, LAB08_R06180, LAB08_R15490, LAB08_R20970, LAB08_R24720, LAB08_R24930, LAB08_R34310, LAB08_R35120, LAB08_R35290, LAB08_R35610, LAB08_R38020, LAB08_R41040, LAB08_R49560.
15. (3R)-3-Hydroxydecanoyl-[acyl-carrier protein] => trans-Dec-2-enoyl-[acp]. (3R)-3-Hydroxydecanoyl-[acyl-carrier protein] <=> trans-Dec-2-enoyl-[acp] + H2O (R04535, EC 4.2.1.59). Catalysed by 3-hydroxyacyl-[acyl-carrier protein] dehydratase / trans-2-decenoyl-[acyl-carrier protein] isomerase: fabA; 3-hydroxyacyl-[acyl-carrier-protein] dehydratase: fabZ.
16. trans-Dec-2-enoyl-[acp] => Decanoyl-[acp]. Decanoyl-[acp] + NAD+ <=> trans-Dec-2-enoyl-[acp] + NADH + H+ (R04961, EC 1.3.1.9). Catalysed by enoyl-[acyl-carrier protein] reductase I: LAB08_R31950. Alternatively: Decanoyl-[acp] + NADP+ <=> trans-Dec-2-enoyl-[acp] + NADPH + H+ (R04962, EC 1.3.1.10). Catalysed by enoyl-[acyl-carrier protein] reductase I: LAB08_R31950.
17. Decanoyl-[acp] + Malonyl-[acyl-carrier protein] => 3-Oxododecanoyl-[acp]. Decanoyl-[acp] + Malonyl-[acyl-carrier protein] <=> 3-Oxododecanoyl-[acp] + CO2 + Acyl-carrier protein (R04963, EC 2.3.1.179, 2.3.1.41). Catalysed by 3-oxoacyl-[acyl-carrier-protein] synthase I: LAB08_R03860, fabB; 3-oxoacyl-[acyl-carrier-protein] synthase II: LAB08_R03830, fabF.
18. 3-Oxododecanoyl-[acp] => (3R)-3-Hydroxydodecanoyl-[acyl-carrier protein]. (3R)-3-Hydroxydodecanoyl-[acyl-carrier protein] + NADP+ <=> 3-Oxododecanoyl-[acp] + NADPH + H+ (R04964, EC 1.1.1.100). Catalysed by 3-oxoacyl-[acyl-carrier protein] reductase: fabG, LAB08_R06180, LAB08_R15490, LAB08_R20970, LAB08_R24720, LAB08_R24930, LAB08_R34310, LAB08_R35120, LAB08_R35290, LAB08_R35610, LAB08_R38020, LAB08_R41040, LAB08_R49560.
19. (3R)-3-Hydroxydodecanoyl-[acyl-carrier protein] => trans-Dodec-2-enoyl-[acp]. (3R)-3-Hydroxydodecanoyl-[acyl-carrier protein] <=> trans-Dodec-2-enoyl-[acp] + H2O (R04965, EC 4.2.1.59). Catalysed by 3-hydroxyacyl-[acyl-carrier protein] dehydratase / trans-2-decenoyl-[acyl-carrier protein] isomerase: fabA; 3-hydroxyacyl-[acyl-carrier-protein] dehydratase: fabZ.
20. trans-Dodec-2-enoyl-[acp] => Dodecanoyl-[acyl-carrier protein]. Dodecanoyl-[acyl-carrier protein] + NAD+ <=> trans-Dodec-2-enoyl-[acp] + NADH + H+ (R04724, EC 1.3.1.9). Catalysed by enoyl-[acyl-carrier protein] reductase I: LAB08_R31950. Alternatively: Dodecanoyl-[acyl-carrier protein] + NADP+ <=> trans-Dodec-2-enoyl-[acp] + NADPH + H+ (R04725, EC 1.3.1.10). Catalysed by enoyl-[acyl-carrier protein] reductase I: LAB08_R31950.
21. Dodecanoyl-[acyl-carrier protein] + Malonyl-[acyl-carrier protein] => 3-Oxotetradecanoyl-[acp]. Dodecanoyl-[acyl-carrier protein] + Malonyl-[acyl-carrier protein] <=> 3-Oxotetradecanoyl-[acp] + CO2 + Acyl-carrier protein (R04726, EC 2.3.1.179, 2.3.1.41). Catalysed by 3-oxoacyl-[acyl-carrier-protein] synthase I: LAB08_R03860, fabB; 3-oxoacyl-[acyl-carrier-protein] synthase II: LAB08_R03830, fabF.
22. 3-Oxotetradecanoyl-[acp] => (3R)-3-Hydroxytetradecanoyl-[acyl-carrier protein]. (3R)-3-Hydroxytetradecanoyl-[acyl-carrier protein] + NADP+ <=> 3-Oxotetradecanoyl-[acp] + NADPH + H+ (R04566, EC 1.1.1.100). Catalysed by 3-oxoacyl-[acyl-carrier protein] reductase: fabG, LAB08_R06180, LAB08_R15490, LAB08_R20970, LAB08_R24720, LAB08_R24930, LAB08_R34310, LAB08_R35120, LAB08_R35290, LAB08_R35610, LAB08_R38020, LAB08_R41040, LAB08_R49560.
23. (3R)-3-Hydroxytetradecanoyl-[acyl-carrier protein] => trans-Tetradec-2-enoyl-[acp]. (3R)-3-Hydroxytetradecanoyl-[acyl-carrier protein] <=> trans-Tetradec-2-enoyl-[acp] + H2O (R04568, EC 4.2.1.59). Catalysed by 3-hydroxyacyl-[acyl-carrier protein] dehydratase / trans-2-decenoyl-[acyl-carrier protein] isomerase: fabA; 3-hydroxyacyl-[acyl-carrier-protein] dehydratase: fabZ.
24. trans-Tetradec-2-enoyl-[acp] => Tetradecanoyl-[acp]. Tetradecanoyl-[acp] + NAD+ <=> trans-Tetradec-2-enoyl-[acp] + NADH + H+ (R04966, EC 1.3.1.9). Catalysed by enoyl-[acyl-carrier protein] reductase I: LAB08_R31950. Alternatively: Tetradecanoyl-[acp] + NADP+ <=> trans-Tetradec-2-enoyl-[acp] + NADPH + H+ (R04967, EC 1.3.1.10). Catalysed by enoyl-[acyl-carrier protein] reductase I: LAB08_R31950.
25. Tetradecanoyl-[acp] + Malonyl-[acyl-carrier protein] => 3-Oxohexadecanoyl-[acp]. Tetradecanoyl-[acp] + Malonyl-[acyl-carrier protein] <=> 3-Oxohexadecanoyl-[acp] + CO2 + Acyl-carrier protein (R04968, EC 2.3.1.179, 2.3.1.41). Catalysed by 3-oxoacyl-[acyl-carrier-protein] synthase I: LAB08_R03860, fabB; 3-oxoacyl-[acyl-carrier-protein] synthase II: LAB08_R03830, fabF.
26. 3-Oxohexadecanoyl-[acp] => (3R)-3-Hydroxypalmitoyl-[acyl-carrier protein]. (3R)-3-Hydroxypalmitoyl-[acyl-carrier protein] + NADP+ <=> 3-Oxohexadecanoyl-[acp] + NADPH + H+ (R04543, EC 1.1.1.100). Catalysed by 3-oxoacyl-[acyl-carrier protein] reductase: fabG, LAB08_R06180, LAB08_R15490, LAB08_R20970, LAB08_R24720, LAB08_R24930, LAB08_R34310, LAB08_R35120, LAB08_R35290, LAB08_R35610, LAB08_R38020, LAB08_R41040, LAB08_R49560.
27. (3R)-3-Hydroxypalmitoyl-[acyl-carrier protein] => trans-Hexadec-2-enoyl-[acp]. (3R)-3-Hydroxypalmitoyl-[acyl-carrier protein] <=> trans-Hexadec-2-enoyl-[acp] + H2O (R04544, EC 4.2.1.59). Catalysed by 3-hydroxyacyl-[acyl-carrier protein] dehydratase / trans-2-decenoyl-[acyl-carrier protein] isomerase: fabA; 3-hydroxyacyl-[acyl-carrier-protein] dehydratase: fabZ.
28. trans-Hexadec-2-enoyl-[acp] => Hexadecanoyl-[acp]. Hexadecanoyl-[acp] + NAD+ <=> trans-Hexadec-2-enoyl-[acp] + NADH + H+ (R04969, EC 1.3.1.9). Catalysed by enoyl-[acyl-carrier protein] reductase I: LAB08_R31950. Alternatively: Hexadecanoyl-[acp] + NADP+ <=> trans-Hexadec-2-enoyl-[acp] + NADPH + H+ (R04970, EC 1.3.1.10). Catalysed by enoyl-[acyl-carrier protein] reductase I: LAB08_R31950.

[beta-Oxidation (module M00087, complete in this genome)]
1. Palmitoyl-CoA => trans-Hexadec-2-enoyl-CoA. Palmitoyl-CoA + FAD <=> trans-Hexadec-2-enoyl-CoA + FADH2 (R01279, EC 1.3.8.7, 1.3.8.8, 1.3.99.-). Catalysed by acyl-CoA dehydrogenase: LAB08_R16320, LAB08_R18850, LAB08_R24810, LAB08_R27880, LAB08_R28540, LAB08_R35030, LAB08_R35080, LAB08_R35600, LAB08_R39750; long-chain-acyl-CoA dehydrogenase: LAB08_R35390, LAB08_R50970; acyl-CoA dehydrogenase: LAB08_R13510.
2. trans-Hexadec-2-enoyl-CoA <=> (S)-3-Hydroxyhexadecanoyl-CoA. (S)-3-Hydroxyhexadecanoyl-CoA <=> trans-Hexadec-2-enoyl-CoA + H2O (R04738, EC 4.2.1.17). Catalysed by enoyl-CoA hydratase: LAB08_R27350, LAB08_R41720; 3-hydroxyacyl-CoA dehydrogenase / enoyl-CoA hydratase / 3-hydroxybutyryl-CoA epimerase: LAB08_R43840; 3-hydroxyacyl-CoA dehydrogenase / enoyl-CoA hydratase / 3-hydroxybutyryl-CoA epimerase / enoyl-CoA isomerase: fadB (LAB08_R16830).
3. (S)-3-Hydroxyhexadecanoyl-CoA <=> 3-Oxopalmitoyl-CoA. (S)-3-Hydroxyhexadecanoyl-CoA + NAD+ <=> 3-Oxopalmitoyl-CoA + NADH + H+ (R04737, EC 1.1.1.35). Catalysed by 3-hydroxyacyl-CoA dehydrogenase / enoyl-CoA hydratase / 3-hydroxybutyryl-CoA epimerase: LAB08_R43840; 3-hydroxyacyl-CoA dehydrogenase / enoyl-CoA hydratase / 3-hydroxybutyryl-CoA epimerase / enoyl-CoA isomerase: fadB; 3-hydroxyacyl-CoA dehydrogenase: LAB08_R35710.
4. 3-Oxopalmitoyl-CoA <=> Tetradecanoyl-CoA + Acetyl-CoA. Tetradecanoyl-CoA + Acetyl-CoA <=> CoA + 3-Oxopalmitoyl-CoA (R03991, EC 2.3.1.16). Catalysed by acetyl-CoA acyltransferase: LAB08_R14770, fadA (LAB08_R16840).
5. Tetradecanoyl-CoA => trans-Tetradec-2-enoyl-CoA. Tetradecanoyl-CoA + FAD <=> trans-Tetradec-2-enoyl-CoA + FADH2 (R03990, EC 1.3.8.7, 1.3.8.8, 1.3.99.-). Catalysed by acyl-CoA dehydrogenase: LAB08_R16320, LAB08_R18850, LAB08_R24810, LAB08_R27880, LAB08_R28540, LAB08_R35030, LAB08_R35080, LAB08_R35600, LAB08_R39750; long-chain-acyl-CoA dehydrogenase: LAB08_R35390, LAB08_R50970; acyl-CoA dehydrogenase: LAB08_R13510.
6. trans-Tetradec-2-enoyl-CoA <=> (S)-3-Hydroxytetradecanoyl-CoA. (S)-3-Hydroxytetradecanoyl-CoA <=> trans-Tetradec-2-enoyl-CoA + H2O (R04740, EC 4.2.1.17). Catalysed by enoyl-CoA hydratase: LAB08_R27350, LAB08_R41720; 3-hydroxyacyl-CoA dehydrogenase / enoyl-CoA hydratase / 3-hydroxybutyryl-CoA epimerase: LAB08_R43840; 3-hydroxyacyl-CoA dehydrogenase / enoyl-CoA hydratase / 3-hydroxybutyryl-CoA epimerase / enoyl-CoA isomerase: fadB.
7. (S)-3-Hydroxytetradecanoyl-CoA <=> 3-Oxotetradecanoyl-CoA. (S)-3-Hydroxytetradecanoyl-CoA + NAD+ <=> 3-Oxotetradecanoyl-CoA + NADH (R04739, EC 1.1.1.35). Catalysed by 3-hydroxyacyl-CoA dehydrogenase / enoyl-CoA hydratase / 3-hydroxybutyryl-CoA epimerase: LAB08_R43840; 3-hydroxyacyl-CoA dehydrogenase / enoyl-CoA hydratase / 3-hydroxybutyryl-CoA epimerase / enoyl-CoA isomerase: fadB; 3-hydroxyacyl-CoA dehydrogenase: LAB08_R35710.
8. 3-Oxotetradecanoyl-CoA <=> Lauroyl-CoA + Acetyl-CoA. Lauroyl-CoA + Acetyl-CoA <=> CoA + 3-Oxotetradecanoyl-CoA (R03858, EC 2.3.1.16). Catalysed by acetyl-CoA acyltransferase: LAB08_R14770, fadA.
9. Lauroyl-CoA => 2-trans-Dodecenoyl-CoA. Lauroyl-CoA + FAD <=> 2-trans-Dodecenoyl-CoA + FADH2 (R03857, EC 1.3.8.7, 1.3.8.8, 1.3.99.-). Catalysed by acyl-CoA dehydrogenase: LAB08_R16320, LAB08_R18850, LAB08_R24810, LAB08_R27880, LAB08_R28540, LAB08_R35030, LAB08_R35080, LAB08_R35600, LAB08_R39750; long-chain-acyl-CoA dehydrogenase: LAB08_R35390, LAB08_R50970; acyl-CoA dehydrogenase: LAB08_R13510.
10. 2-trans-Dodecenoyl-CoA <=> (S)-3-Hydroxydodecanoyl-CoA. (S)-3-Hydroxydodecanoyl-CoA <=> 2-trans-Dodecenoyl-CoA + H2O (R04170, EC 4.2.1.17). Catalysed by enoyl-CoA hydratase: LAB08_R27350, LAB08_R41720; 3-hydroxyacyl-CoA dehydrogenase / enoyl-CoA hydratase / 3-hydroxybutyryl-CoA epimerase: LAB08_R43840; 3-hydroxyacyl-CoA dehydrogenase / enoyl-CoA hydratase / 3-hydroxybutyryl-CoA epimerase / enoyl-CoA isomerase: fadB.
11. (S)-3-Hydroxydodecanoyl-CoA <=> 3-Oxododecanoyl-CoA. (S)-3-Hydroxydodecanoyl-CoA + NAD+ <=> 3-Oxododecanoyl-CoA + NADH + H+ (R04741, EC 1.1.1.35). Catalysed by 3-hydroxyacyl-CoA dehydrogenase / enoyl-CoA hydratase / 3-hydroxybutyryl-CoA epimerase: LAB08_R43840; 3-hydroxyacyl-CoA dehydrogenase / enoyl-CoA hydratase / 3-hydroxybutyryl-CoA epimerase / enoyl-CoA isomerase: fadB; 3-hydroxyacyl-CoA dehydrogenase: LAB08_R35710.
12. 3-Oxododecanoyl-CoA <=> Decanoyl-CoA + Acetyl-CoA. Decanoyl-CoA + Acetyl-CoA <=> CoA + 3-Oxododecanoyl-CoA (R04742, EC 2.3.1.16). Catalysed by acetyl-CoA acyltransferase: LAB08_R14770, fadA.
13. Decanoyl-CoA => trans-Dec-2-enoyl-CoA. Decanoyl-CoA + FAD <=> trans-Dec-2-enoyl-CoA + FADH2 (R04754, EC 1.3.8.7, 1.3.8.8, 1.3.99.-). Catalysed by acyl-CoA dehydrogenase: LAB08_R16320, LAB08_R18850, LAB08_R24810, LAB08_R27880, LAB08_R28540, LAB08_R35030, LAB08_R35080, LAB08_R35600, LAB08_R39750; long-chain-acyl-CoA dehydrogenase: LAB08_R35390, LAB08_R50970; acyl-CoA dehydrogenase: LAB08_R13510.
14. trans-Dec-2-enoyl-CoA <=> (S)-Hydroxydecanoyl-CoA. (S)-Hydroxydecanoyl-CoA <=> trans-Dec-2-enoyl-CoA + H2O (R04744, EC 4.2.1.17). Catalysed by enoyl-CoA hydratase: LAB08_R27350, LAB08_R41720; 3-hydroxyacyl-CoA dehydrogenase / enoyl-CoA hydratase / 3-hydroxybutyryl-CoA epimerase: LAB08_R43840; 3-hydroxyacyl-CoA dehydrogenase / enoyl-CoA hydratase / 3-hydroxybutyryl-CoA epimerase / enoyl-CoA isomerase: fadB.
15. (S)-Hydroxydecanoyl-CoA <=> 3-Oxodecanoyl-CoA. (S)-Hydroxydecanoyl-CoA + NAD+ <=> 3-Oxodecanoyl-CoA + NADH + H+ (R04743, EC 1.1.1.35). Catalysed by 3-hydroxyacyl-CoA dehydrogenase: LAB08_R35710.
16. 3-Oxodecanoyl-CoA <=> Octanoyl-CoA + Acetyl-CoA. Octanoyl-CoA + Acetyl-CoA <=> CoA + 3-Oxodecanoyl-CoA (R03778, EC 2.3.1.16). Catalysed by acetyl-CoA acyltransferase: LAB08_R14770, fadA.
17. Octanoyl-CoA => trans-Oct-2-enoyl-CoA. Octanoyl-CoA + FAD <=> trans-Oct-2-enoyl-CoA + FADH2 (R03777, EC 1.3.8.7, 1.3.8.8, 1.3.99.-). Catalysed by acyl-CoA dehydrogenase: LAB08_R16320, LAB08_R18850, LAB08_R24810, LAB08_R27880, LAB08_R28540, LAB08_R35030, LAB08_R35080, LAB08_R35600, LAB08_R39750; long-chain-acyl-CoA dehydrogenase: LAB08_R35390, LAB08_R50970; acyl-CoA dehydrogenase: LAB08_R13510.
18. trans-Oct-2-enoyl-CoA <=> (S)-3-Hydroxyoctanoyl-CoA. (S)-3-Hydroxyoctanoyl-CoA <=> trans-Oct-2-enoyl-CoA + H2O (R04746, EC 4.2.1.17). Catalysed by enoyl-CoA hydratase: LAB08_R27350, LAB08_R41720; 3-hydroxyacyl-CoA dehydrogenase / enoyl-CoA hydratase / 3-hydroxybutyryl-CoA epimerase: LAB08_R43840; 3-hydroxyacyl-CoA dehydrogenase / enoyl-CoA hydratase / 3-hydroxybutyryl-CoA epimerase / enoyl-CoA isomerase: fadB.
19. (S)-3-Hydroxyoctanoyl-CoA <=> 3-Oxooctanoyl-CoA. (S)-3-Hydroxyoctanoyl-CoA + NAD+ <=> 3-Oxooctanoyl-CoA + NADH + H+ (R04745, EC 1.1.1.35). Catalysed by 3-hydroxyacyl-CoA dehydrogenase / enoyl-CoA hydratase / 3-hydroxybutyryl-CoA epimerase: LAB08_R43840; 3-hydroxyacyl-CoA dehydrogenase / enoyl-CoA hydratase / 3-hydroxybutyryl-CoA epimerase / enoyl-CoA isomerase: fadB; 3-hydroxyacyl-CoA dehydrogenase: LAB08_R35710.
20. 3-Oxooctanoyl-CoA <=> Hexanoyl-CoA + Acetyl-CoA. Hexanoyl-CoA + Acetyl-CoA <=> CoA + 3-Oxooctanoyl-CoA (R04747, EC 2.3.1.16). Catalysed by acetyl-CoA acyltransferase: LAB08_R14770, fadA.
21. Hexanoyl-CoA => trans-Hex-2-enoyl-CoA. Hexanoyl-CoA + FAD <=> trans-Hex-2-enoyl-CoA + FADH2 (R04751, EC 1.3.8.1, 1.3.8.7, 1.3.8.8, 1.3.99.-). Catalysed by butyryl-CoA dehydrogenase: LAB08_R27340; acyl-CoA dehydrogenase: LAB08_R16320, LAB08_R18850, LAB08_R24810, LAB08_R27880, LAB08_R28540, LAB08_R35030, LAB08_R35080, LAB08_R35600, LAB08_R39750; long-chain-acyl-CoA dehydrogenase: LAB08_R35390, LAB08_R50970; acyl-CoA dehydrogenase: LAB08_R13510.
22. trans-Hex-2-enoyl-CoA <=> (S)-Hydroxyhexanoyl-CoA. (S)-Hydroxyhexanoyl-CoA <=> trans-Hex-2-enoyl-CoA + H2O (R04749, EC 4.2.1.17). Catalysed by enoyl-CoA hydratase: LAB08_R27350, LAB08_R41720; 3-hydroxyacyl-CoA dehydrogenase / enoyl-CoA hydratase / 3-hydroxybutyryl-CoA epimerase: LAB08_R43840; 3-hydroxyacyl-CoA dehydrogenase / enoyl-CoA hydratase / 3-hydroxybutyryl-CoA epimerase / enoyl-CoA isomerase: fadB.
23. (S)-Hydroxyhexanoyl-CoA <=> 3-Oxohexanoyl-CoA. (S)-Hydroxyhexanoyl-CoA + NAD+ <=> 3-Oxohexanoyl-CoA + NADH + H+ (R04748, EC 1.1.1.35). Catalysed by 3-hydroxyacyl-CoA dehydrogenase / enoyl-CoA hydratase / 3-hydroxybutyryl-CoA epimerase: LAB08_R43840; 3-hydroxyacyl-CoA dehydrogenase / enoyl-CoA hydratase / 3-hydroxybutyryl-CoA epimerase / enoyl-CoA isomerase: fadB; 3-hydroxyacyl-CoA dehydrogenase: LAB08_R35710.
24. 3-Oxohexanoyl-CoA <=> Butanoyl-CoA + Acetyl-CoA. Acetyl-CoA + Butanoyl-CoA <=> CoA + 3-Oxohexanoyl-CoA (R01177, EC 2.3.1.16, 2.3.1.9). Catalysed by acetyl-CoA C-acetyltransferase: LAB08_R06190, LAB08_R20300, LAB08_R25180, LAB08_R27330, LAB08_R35720, LAB08_R40650, LAB08_R41020, LAB08_R42000, LAB08_R43760, LAB08_R43850; acetyl-CoA acyltransferase: LAB08_R14770, fadA.
25. Butanoyl-CoA <=> Crotonoyl-CoA. Butanoyl-CoA + FAD <=> FADH2 + Crotonoyl-CoA (R01175, EC 1.3.8.1, 1.3.8.7, 1.3.99.-). Catalysed by butyryl-CoA dehydrogenase: LAB08_R27340; acyl-CoA dehydrogenase: LAB08_R16320, LAB08_R18850, LAB08_R24810, LAB08_R27880, LAB08_R28540, LAB08_R35030, LAB08_R35080, LAB08_R35600, LAB08_R39750; acyl-CoA dehydrogenase: LAB08_R13510.
26. Crotonoyl-CoA <=> (S)-3-Hydroxybutanoyl-CoA. (S)-3-Hydroxybutanoyl-CoA <=> Crotonoyl-CoA + H2O (R03026, EC 4.2.1.17). Catalysed by enoyl-CoA hydratase: LAB08_R27350, LAB08_R41720; 3-hydroxyacyl-CoA dehydrogenase / enoyl-CoA hydratase / 3-hydroxybutyryl-CoA epimerase: LAB08_R43840; 3-hydroxyacyl-CoA dehydrogenase / enoyl-CoA hydratase / 3-hydroxybutyryl-CoA epimerase / enoyl-CoA isomerase: fadB.
27. (S)-3-Hydroxybutanoyl-CoA <=> Acetoacetyl-CoA. (S)-3-Hydroxybutanoyl-CoA + NAD+ <=> Acetoacetyl-CoA + NADH + H+ (R01975, EC 1.1.1.35). Catalysed by 3-hydroxyacyl-CoA dehydrogenase / enoyl-CoA hydratase / 3-hydroxybutyryl-CoA epimerase: LAB08_R43840; 3-hydroxyacyl-CoA dehydrogenase / enoyl-CoA hydratase / 3-hydroxybutyryl-CoA epimerase / enoyl-CoA isomerase: fadB; 3-hydroxyacyl-CoA dehydrogenase: LAB08_R35710.
28. Acetoacetyl-CoA <=> Acetyl-CoA. 2 Acetyl-CoA <=> CoA + Acetoacetyl-CoA (R00238, EC 2.3.1.16, 2.3.1.9). Catalysed by acetyl-CoA C-acetyltransferase: LAB08_R06190, LAB08_R20300, LAB08_R25180, LAB08_R27330, LAB08_R35720, LAB08_R40650, LAB08_R41020, LAB08_R42000, LAB08_R43760, LAB08_R43850; acetyl-CoA acyltransferase: LAB08_R14770, fadA.

[Fatty acid biosynthesis, initiation (module M00082, complete in this genome)]
1. Acetyl-CoA => Malonyl-CoA. ATP + Acetyl-CoA + HCO3- <=> ADP + Orthophosphate + Malonyl-CoA (R00742, EC 6.4.1.2). Catalysed by acetyl-CoA carboxylase, biotin carboxylase subunit: accC (LAB08_R05770); acetyl-CoA carboxylase carboxyl transferase subunit alpha: LAB08_R11000; acetyl-CoA carboxylase carboxyl transferase subunit beta: LAB08_R18000; acetyl-CoA carboxylase biotin carboxyl carrier protein: LAB08_R05780.
2. Malonyl-CoA => Malonyl-[acyl-carrier protein]. Malonyl-CoA + Acyl-carrier protein <=> CoA + Malonyl-[acyl-carrier protein] (R01626, EC 2.3.1.39). Catalysed by [acyl-carrier-protein] S-malonyltransferase: fabD (LAB08_R13770).
3. From the substrate of step 1: Acetyl-CoA => Acetyl-[acyl-carrier protein]. Reaction R01624. No gene is listed for this step.
4. Acetyl-[acyl-carrier protein] + Malonyl-[acyl-carrier protein] => Acetoacetyl-[acp]. Reaction R04355 (LAB08_R03860, fabB, LAB08_R03830, fabF), as in step 1 of module M00083.
  Alternative to steps 3-4: Acetyl-CoA + Malonyl-[acyl-carrier protein] => Acetoacetyl-[acp]. Acetyl-CoA + Malonyl-[acyl-carrier protein] <=> Acetoacetyl-[acp] + CoA + CO2 (R10707, EC 2.3.1.180). Catalysed by 3-oxoacyl-[acyl-carrier-protein] synthase III: LAB08_R46150.

[Further reactions]
  Hexadecanoic acid => Palmitoyl-CoA. ATP + Hexadecanoic acid + CoA <=> AMP + Palmitoyl-CoA + Diphosphate (R01280, EC 6.2.1.3). Catalysed by long-chain-fatty-acid---CoA ligase: LAB08_R22230, LAB08_R35350, LAB08_R46630, LAB08_R48080, LAB08_R48090.
  Hexadecanoyl-[acp] => 3-Oxostearoyl-[acp]. Hexadecanoyl-[acp] + Malonyl-[acyl-carrier protein] <=> 3-Oxostearoyl-[acp] + Acyl-carrier protein + CO2 (R07762, EC 2.3.1.179, 2.3.1.41). Catalysed by 3-oxoacyl-[acyl-carrier-protein] synthase I: LAB08_R03860, fabB; 3-oxoacyl-[acyl-carrier-protein] synthase II: LAB08_R03830, fabF.
  3-Oxostearoyl-[acp] => (3R)-3-Hydroxyoctadecanoyl-[acyl-carrier protein]. 3-Oxostearoyl-[acp] + NADPH + H+ <=> (3R)-3-Hydroxyoctadecanoyl-[acyl-carrier protein] + NADP+ (R07763, EC 1.1.1.100). Catalysed by 3-oxoacyl-[acyl-carrier protein] reductase: fabG, LAB08_R06180, LAB08_R15490, LAB08_R20970, LAB08_R24720, LAB08_R24930, LAB08_R34310, LAB08_R35120, LAB08_R35290, LAB08_R35610, LAB08_R38020, LAB08_R41040, LAB08_R49560.
  (3R)-3-Hydroxyoctadecanoyl-[acyl-carrier protein] => (2E)-Octadecenoyl-[acp]. (3R)-3-Hydroxyoctadecanoyl-[acyl-carrier protein] <=> (2E)-Octadecenoyl-[acp] + H2O (R07764, EC 2.3.1.-, 4.2.1.-). Catalysed by 3-hydroxyacyl-[acyl-carrier-protein] dehydratase: fabZ.
  (2E)-Octadecenoyl-[acp] => Octadecanoyl-[acyl-carrier protein]. (2E)-Octadecenoyl-[acp] + NADH + H+ <=> Octadecanoyl-[acyl-carrier protein] + NAD+ (R07765, EC 1.3.1.9). Catalysed by enoyl-[acyl-carrier protein] reductase I: LAB08_R31950.
  Links Stearoyl-CoA and Oleoyl-CoA. Stearoyl-CoA + 2 Ferrocytochrome b5 + Oxygen + 2 H+ <=> Oleoyl-CoA + 2 Ferricytochrome b5 + 2 H2O (R02222, EC 1.14.19.1). Catalysed by stearoyl-CoA desaturase (Delta-9 desaturase): LAB08_R01810.

[Modules complete in this genome]
  beta-Oxidation, acyl-CoA synthesis (M00086)
  Fatty acid biosynthesis, initiation (M00082)
  Fatty acid biosynthesis, elongation (M00083)
  beta-Oxidation (M00087)
